One subsystem of Lactobacillus rhamnosus strain 541_LRHA (Tjmoutinho/Lactobacillus), a genome-scale metabolic model of Lacticaseibacillus rhamnosus: 14 reactions and 3 genes.
The model file names no subsystems; reactions are grouped by the subsystem or pathway that their identifiers have in BiGG, VMH, KEGG or MetaCyc, so a group may be only a fragment of its pathway.

1. L-Glutamate:tRNA(Glu) ligase (AMP-forming), EC 6.1.1.17, 6.1.1.24
   ATP + L-Glutamate + tRNA-Glu → PPi + AMP + H+ + L-Glutamyl-tRNA-Glu  (cytosol)
   Genes: 47715__SBML_DOTkSBML_DOT__peg_._2316

2. Coproporphyrinogen:oxygen oxidoreductase(decarboxylating), EC 1.3.3.3
   O2 + 2 H+ + CoproporphyrinogenIII ⇌ 2 H2O + 2 CO2 + ProtoporphyrinogenIX  (cytosol)
   Genes: 47715__SBML_DOTkSBML_DOT__peg_._529

3. protoheme ferro-lyase (protoporphyrin-forming), EC 4.99.1.1
   Protoporphyrin + Fe2+ ⇌ Heme + 2 H+  (cytosol)
   Genes: 47715__SBML_DOTkSBML_DOT__peg_._2590

4. Nicotinate-nucleotide:dimethylbenzimidazole phospho-D-ribosyltransferase, EC 2.4.2.21
   Nicotinate ribonucleotide + Dimethylbenzimidazole → H+ + Niacin + alpha-Ribazole 5'-phosphate  (cytosol)

5. alpha-ribazole 5-phosphate phosphatase, EC 3.1.3.73
   H2O + alpha-Ribazole 5'-phosphate → Phosphate + alpha-Ribazole  (cytosol)

6. Adenosylcobalamin 5'-phosphate synthase, EC 2.7.8.26
   alpha-Ribazole + Adenosylcobinamide-GDP → H+ + GMP + Calomide  (cytosol)

7. Uroporphyrinogen-III carboxy-lyase, EC 4.1.1.37
   4 CO2 + CoproporphyrinogenIII → 4 H+ + UroporphyrinogenIII  (cytosol)

8. S-Adenosyl-L-methionine:uroporphyrin-III C-methyltransferase, EC 2.1.1.107
   2 S-Adenosyl-L-methionine + UroporphyrinogenIII → 2 S-Adenosyl-homocysteine + H+ + Precorrin 2  (cytosol)

9. S-Adenosyl-L-methionine:uroporphyrin-III C-methyltransferase, EC 1.3.1.76
   NAD + Precorrin 2 → NADH + 2 H+ + Sirohydrochlorin  (cytosol)

10. S-Adenosyl-L-methionine:uroporphyrin-III C-methyltransferase, EC 4.99.1.4
   Sirohydrochlorin + Fe2+ → 2 H+ + Siroheme  (cytosol)

11. Protoporphyrinogen-IX:oxygen oxidoreductase, EC 1.3.3.4
   6 H2O + 2 Protoporphyrin → 3 O2 + 2 ProtoporphyrinogenIX  (cytosol)

12. ATP:cobinamide Cobeta-adenosyltransferase, EC 2.5.1.17
   ATP + H+ + Cobinamide → Triphosphate + Adenosyl cobinamide  (cytosol)

13. rxn04413, EC 2.7.1.156
   GTP + Adenosyl cobinamide → GDP + H+ + Adenosyl cobinamide phosphate  (cytosol)

14. Adenosyl cobinamide phosphate guanyltransferase, EC 2.7.7.62
   GTP + Adenosyl cobinamide phosphate → PPi + H+ + Adenosylcobinamide-GDP  (cytosol)

Subsystem: Porphyrin and chlorophyll metabolism